recon3d_qflux (kemplab/FBA-pipeline): Miscellaneous (part 2 of 3)
Organism: Homo sapiens
375 reactions and 1043 genes.

145. 3Alpha-Hydroxysteroid 3-Dehydrogenase (Si-Specific), EC 1.1.1.50
   H+ + NADH + 5Alpha-Pregnane-3,20-Dione <-> NAD+ + Allopregnanolone  (cytosol)

146. Steroid 21-Monooxygenase, EC 1.14.99.10
   Oxygen + H+ + NADH + Allopregnanolone -> H2O + NAD+ + 21-Hydroxyallopregnanolone  (cytosol)

147. Steroid 21-Monooxygenase, EC 1.14.99.10
   Oxygen + H+ + NADH + Allopregnanolone -> H2O + NAD+ + 21-Hydroxyallopregnanolone  (endoplasmic reticulum)
   Genes: CYP21A2

148. RE2221
   Oxygen + H+ + NADH + 8-Dehydrocholesterol -> H2O + NAD+ + 27Alpha-Hydroxy-8-Dehydrocholesterol  (cytosol)

149. RE2221
   Oxygen + H+ + NADH + 8-Dehydrocholesterol -> H2O + NAD+ + 27Alpha-Hydroxy-8-Dehydrocholesterol  (mitochondrion)
   Genes: CYP27A1

150. Tissue Kallikrein, EC 3.4.21.35
   2 H2O + Somatostatin -> L-Alanine + Glycine + Somatostatin Fragment 3-14  (cytosol)

151. Tripeptidyl-Peptidase I, EC 3.4.14.9
   H2O + Neuromedin B <-> Neuromedin B (1-3) + Neuromedin B (4-10)  (cytosol)

152. Tripeptidyl-Peptidase I, EC 3.4.14.9
   H2O + Neuromedin B <-> Neuromedin B (1-3) + Neuromedin B (4-10)  (lysosome)
   Genes: TPP1

153. Pyroglutamyl-Peptidase Ii, EC 3.4.19.6
   H2O + Thyrotropin Releasing Hormone <-> 5-Oxoprolinate + Histidyl-Prolinamide  (cytosol)
   Genes: TRHDE

154. Glucuronosyltransferase, EC 2.4.1.17
   Uridine-5'-Diphosphate-Glucuronate + 3'-Carboxy-Alpha-Chromanol -> Uridine Diphosphate + Alpha-Cehc-Glucuronide  (endoplasmic reticulum)
   Genes: (UGT2B11) or (UGT2B28) or (UGT1A10) or (UGT1A7) or (UGT1A6) or (UGT1A5) or (UGT1A9) or (UGT1A4) or (UGT1A1) or (UGT1A3) or (UGT2B4) or (UGT2B7) or (UGT2B10) or (UGT2B15) or (UGT2B17)

155. Glucuronosyltransferase, EC 2.4.1.17
   Uridine-5'-Diphosphate-Glucuronate + Gama-Carboxyethyl-Hydroxychroman -> Uridine Diphosphate + Gama-Cehc-Glucuronide  (endoplasmic reticulum)
   Genes: (UGT2B11) or (UGT2B28) or (UGT1A10) or (UGT1A7) or (UGT1A6) or (UGT1A5) or (UGT1A9) or (UGT1A4) or (UGT1A1) or (UGT1A3) or (UGT2B4) or (UGT2B7) or (UGT2B10) or (UGT2B15) or (UGT2B17)

156. RE2444, EC 2.5.1.18
   H2O + 5-Ht-Moduline <-> L-Leucyl-L-Serine + L-Alanyl-L-Leucine  (cytosol)

157. Peptidyl-Dipeptidase A, EC 3.4.15.1
   H2O + N-Acetyl-Seryl-Aspartyl-Lysyl-Proline <-> N-Acetyl-Seryl-Aspartate + Lysyl-Proline  (cytosol)
   Genes: (ACE) or (ACE2)

158. Peptidyl-Dipeptidase A, EC 3.4.15.1
   H2O + N-Acetyl-Seryl-Aspartyl-Lysyl-Proline <-> N-Acetyl-Seryl-Aspartate + Lysyl-Proline  (extracellular space)
   Genes: (ACE) or (ACE2)

159. Quinine 3-Monooxygenase, EC 1.14.13.67
   Oxygen + H+ + NADPH + Diazepam -> H2O + NADP+ + Formaldehyde + Nordazepam  (cytosol)

160. Quinine 3-Monooxygenase, EC 1.14.13.67
   Oxygen + H+ + NADPH + Diazepam -> H2O + NADP+ + Formaldehyde + Nordazepam  (endoplasmic reticulum)
   Genes: CYP3A4

161. Peroxidase, EC 1.11.1.7
   Hydrogen Peroxide + H+ + Chloride <-> H2O + Hypochlorous Acid  (cytosol)
   Genes: (TPO) or (PRDX6)

162. Peroxidase, EC 1.11.1.7
   H+ + Nitrite + Hypochlorous Acid <-> H2O + Nitryl Chloride  (cytosol)
   Genes: (TPO) or (PRDX6)

163. Peroxidase, EC 1.11.1.7
   H+ + Chloride + Hydrogen Peroxide <-> H2O + Hypochlorous Acid  (extracellular space)
   Genes: LPO

164. Peroxidase, EC 1.11.1.7
   H+ + Hypochlorous Acid + Nitrite <-> H2O + Nitryl Chloride  (extracellular space)
   Genes: LPO

165. Peroxidase, EC 1.11.1.7
   H+ + Hydrogen Peroxide + Chloride <-> H2O + Hypochlorous Acid  (lysosome)
   Genes: (MPO) or (PRDX6)

166. Peroxidase, EC 1.11.1.7
   H+ + Hypochlorous Acid + Nitrite <-> H2O + Nitryl Chloride  (lysosome)
   Genes: (MPO) or (PRDX6)

167. Peroxidase, EC 1.11.1.7
   H+ + Hydrogen Peroxide + Chloride <-> H2O + Hypochlorous Acid  (nucleus)
   Genes: MPO

168. Peroxidase, EC 1.11.1.7
   H+ + Hypochlorous Acid + Nitrite <-> H2O + Nitryl Chloride  (nucleus)
   Genes: MPO

169. NADPH:Quinone Reductase, EC 1.6.5.5
   H+ + NADPH + Dopaminochrome <-> NADP+ + Leukoaminochrome  (cytosol)

170. Beta-Glucuronidase, EC 3.2.1.31
   H2O + Gama-Cehc-Glucuronide <-> H+ + D-Glucuronate + Gama-Carboxyethyl-Hydroxychroman  (extracellular space)
   Genes: KL

171. Beta-Glucuronidase, EC 3.2.1.31
   H2O + Alpha-Cehc-Glucuronide <-> H+ + D-Glucuronate + 3'-Carboxy-Alpha-Chromanol  (extracellular space)
   Genes: KL

172. Beta-Glucuronidase, EC 3.2.1.31
   H2O + Gama-Cehc-Glucuronide <-> H+ + D-Glucuronate + Gama-Carboxyethyl-Hydroxychroman  (lysosome)
   Genes: GUSB

173. Beta-Glucuronidase, EC 3.2.1.31
   H2O + Alpha-Cehc-Glucuronide <-> H+ + D-Glucuronate + 3'-Carboxy-Alpha-Chromanol  (lysosome)
   Genes: GUSB

174. Glucuronosyltransferase, EC 2.4.1.17
   Uridine-5'-Diphosphate-Glucuronate + 2-Hydroxyamino-3,8-Dimethylimidazo[4,5-F]Quinoxaline -> H+ + Uridine Diphosphate + 2-Hydroxyamino-Meiqx-N2-(Beta-1-Glucosiduronyl)-2-Hydroxyamino-3,8-Dimethylimidazo[4,5-F]Quinoxaline  (cytosol)
   Genes: UGT1A1

175. Glucuronosyltransferase, EC 2.4.1.17
   Uridine-5'-Diphosphate-Glucuronate + 2-Hydroxyamino-3,8-Dimethylimidazo[4,5-F]Quinoxaline -> H+ + Uridine Diphosphate + 2-Hydroxyamino-Meiqx-N2-(Beta-1-Glucosiduronyl)-2-Hydroxyamino-3,8-Dimethylimidazo[4,5-F]Quinoxaline  (endoplasmic reticulum)
   Genes: (UGT2B11) or (UGT2B28) or (UGT1A10) or (UGT1A7) or (UGT1A6) or (UGT1A5) or (UGT1A9) or (UGT1A4) or (UGT1A1) or (UGT1A3) or (UGT2B4) or (UGT2B7) or (UGT2B10) or (UGT2B15) or (UGT2B17)

176. RE3515, EC 1.14.13.30
   3-(Methylthio)Propionate <-> Methanethiol + Acrylate  (cytosol)

177. P-Cresol Sulfate Formation from P-Cresol
   3'-Phosphoadenylyl Sulfate + P-Cresol -> Adenosine 3,5-Bismonophosphate + P-Cresol Sulfate  (cytosol)
   Genes: SULT1A1
   Note: AH: p-cresol sulfate is a common mammalian-microbial co-metabolite that is formed from microbiota-derived p-cresol. Carried out by the same human cytosolic sulfotransferase SULT1A1 (gene ID 6817) that works on acetaminophen (also in hepatocytes).

178. Indoxyl Formation from Indole
   H2O + NADP+ + Indole -> 2 H+ + NADPH + Indoxyl  (cytosol)
   Genes: CYP2E1
   Note: AH: Indoxyl sulfate is formed from bacteria-derived indole via indoxyl in the liver. Carried out by cytochrome P450, family 2, subfamily E, polypeptide 1 (CYP2E1) and sulfotransferase SULT1A1.

179. Indoxyl Sulfate Formation from Indoxyl
   3'-Phosphoadenylyl Sulfate + Indoxyl -> Adenosine 3,5-Bismonophosphate + Indoxyl Sulfate  (cytosol)
   Genes: SULT1A1
   Note: AH: Indoxyl sulfate is formed from bacteria-derived indole via indoxyl in the liver. Carried out by cytochrome P450, family 2, subfamily E, polypeptide 1 (CYP2E1) and sulfotransferase SULT1A1.

180. Carboxylic Acid Dissociation, EC 4.2.1.1
   H2O + CO2 <-> H+ + Bicarbonate  (cytosol)
   Genes: (CA14) or (CA13) or (CA1) or (CA2) or (CA3) or (CA4) or (CA6) or (CA7) or (CA9) or (CA12)

181. HMR_8749, EC 2.7.1.68
   H+ + Bicarbonate <-> Carbonic Acid  (cytosol)

182. Propanoate:Coa Ligase (AMP-Forming) Ec:6.2.1.1 Ec:6.2.1.17, EC 1.5.1.3
   H+ + ATP + Propionate -> Diphosphate + Propinol Adenylate  (cytosol)
   Genes: (ACSS2) or (ACSS3) or (ACSS1)

183. Propinol Adenylate:Coa Ligase (AMP-Forming) Ec:6.2.1.17 Ec:6.2.1.1
   CoA + Propinol Adenylate -> H+ + AMP + Propanoyl Coenzyme A  (cytosol)
   Genes: (ACSS2) or (ACSS3) or (ACSS1)

184. Isocitrate:NADP+ Oxidoreductase (Decarboxylating) Ec:1.1.1.42
   NADP+ + Isocitric Acid -> H+ + NADPH + Oxalosuccinate  (cytosol)
   Genes: (IDH1) or (IDH2)
   KEGG R01899 Closed in the default model.

185. Oxalosuccinate:NADP+ Oxidoreductase (Decarboxylating) Ec:1.1.1.42
   H+ + Oxalosuccinate -> 2-Oxoglutarate + CO2  (cytosol)
   Genes: IDH1
   KEGG R00268

186. Peptide-L-Aspartate, 2-Oxoglutarate:Oxygen Oxidoreductase (3-Hydroxylating), EC 1.14.11.16
   Oxygen + 2-Oxoglutarate + Peptide-L-Aspartate -> CO2 + Succinate + Peptide-3-Hydroxy-L-Aspartate  (cytosol)
   Genes: (ASPH) or (HIF1AN)
   KEGG R04073

187. Oxaloacetate Decarboxylase, EC 1.1.1.38, 1.1.1.40, 4.1.1.3
   H+ + Oxaloacetate -> Pyruvate + CO2  (cytosol)
   KEGG R00219

188. D-Glyceraldehyde:NAD+ Oxidoreductase Ec:1.2.1.3
   H2O + NAD+ + D-Glyceraldehyde <-> 2 H+ + NADH + D-Glycerate  (cytosol)
   Genes: (ALDH2) or (ALDH1B1) or (ALDH9A1) or (ALDH3A2) or (ALDH7A1)

189. ATP:(R)-Glycerate 3-Phosphotransferase Ec:2.7.1.31
   ATP + D-Glycerate -> H+ + ADP + 3-Phospho-D-Glycerate  (cytosol)
   Genes: GLYCTK

190. Transport of De-Fuc Form of Pa6, Lysosomal
   De-Fuc Form Of Pa6 (Wo Peptide Linkage) [cytosol] <-> De-Fuc Form Of Pa6 (Wo Peptide Linkage) [lysosome]

191. HMR_0024
   PPARA (EnsG00000186951) + Fatty-Acid-Ligands that activate PPAR-Alpha -> Activation-PPARA  (nucleus)
   Genes: (CARM1) or (NCOA2) or (CREBBP) or (FABP1) or (FHL2) or (NCOA6) or (SIN3B) or (SIN3A) or (ANKRD1) or (GRHL1) or (PPARA) or (MED1) or (RORA) or (RXRA) or (SMARCD3) or (TBL1X) or (TBL1XR1) or (CHD9) or (NCOA3) or (HELZ2) or (NCOA1) or (HDAC3) or (NR1D1) or (NCOR1) or (NCOR2) or (TGS1)

192. HMR 5409, EC 3.1.1.13
   Carbonic Acid -> H+ + Bicarbonate  (extracellular space)

193. Carbonic Acid Hydro-Lyase, EC 4.2.1.1
   H+ + Bicarbonate <-> H2O + CO2  (extracellular space)
   Genes: (CA14) or (CA13) or (CA1) or (CA2) or (CA4) or (CA6) or (CA7) or (CA8) or (CA9) or (CA12)

194. Ferredoxin:NADP+ Oxidoreductase, EC 1.18.1.2
   H+ + NADP+ + 2 Reduced-Ferredoxin <-> NADPH + 2 Oxidized-Ferredoxin  (mitochondrion)
   Genes: FDXR
   KEGG R01195

195. Carboxylesterase, EC 3.1.1.1, 3.1.1.84, 3.1.1.56
   H2O + Cocaine -> H+ + Benzoate + Ecgoninium Methyl Ester  (cytosol)
   Genes: (CES1) or (CES5A) or (CES3) or (CES2)
   KEGG R06728

196. Glucan 1, 4-Alpha-Glucosidase, EC 3.2.1.3, 3.2.1.10
   H2O + Dextrin -> D-Glucose + Dextrin(N-1)  (cytosol)
   Genes: (PRRT2) or (SETD5) or (KANSL3) or (SI) or (SAP130) or (EIF4EBP3) or (MGAM)
   KEGG R01791

197. P1, P4-Bis (5'-Guanosyl)-Tetraphosphate Guanylylhydrolase, EC 3.6.1.17
   H2O + P1,P4-Bis(5'-Guanosyl) Tetraphosphate -> 2 H+ + GTP + Guanosine-5'-Monophosphate  (cytosol)
   Genes: NUDT2
   KEGG R01232

198. GTP:Mrna Guanylyltransferase, EC 2.7.7.50
   H+ + GTP + (5')Pppur-Mrna <-> Diphosphate + G(5')Pppr-Rna  (cytosol)
   Genes: RNGTT
   KEGG R03828

199. S-Adenosyl-L-Methionine:Mrna (Guanine-N7-)-Methyltransferase, EC 2.1.1.56
   S-Adenosyl-L-Methionine + G(5')Pppr-Rna <-> S-Adenosyl-L-Homocysteine + M7G(5')Pppr-Rna  (cytosol)
   Genes: RNMT
   KEGG R03805

200. S-Adenosyl-L-Methionine:5- (N7-Methyl 5-Triphosphoguanosine)- (Purine-Ribonucleotide)-[Mrna] 2-O-Methyltransferase, EC 2.1.1.57
   H+ + S-Adenosyl-L-Homocysteine + M7G(5')Ppprm-Rna (Mrna Containing A 2'-O-Methylpurine Cap) <-> S-Adenosyl-L-Methionine + M7G(5')Pppr-Rna  (cytosol)
   Genes: CMTR1
   KEGG R03922

201. Virtual ReactionPotential Definition, EC 2.3.1.85
   2 H2O + 7 S-Adenosyl-L-Methionine -> 7 H+ + 7 S-Adenosyl-L-Homocysteine + CO2 + 6 Activated Methyl Group  (cytosol)

202. Band Membrane Protein-Methyltransferase
   S-Adenosyl-L-Methionine + Band Membrane Protein (Universal, Erythrocyte --> 2.1,3,4.1) <-> H+ + S-Adenosyl-L-Homocysteine + Band Membrane Protein (Methylated, Universal, Erythrocyte -> 2.1,3,4.1)  (cytosol)
   Note: taken from RBC model

203. S-Adenosyl-L-Methionine:Protein-L-Isoaspartate O-Methyltransferase, EC 2.1.1.77
   H+ + S-Adenosyl-L-Homocysteine + Protein-L-Isoaspartate-Methyl-Ester <-> S-Adenosyl-L-Methionine + Protein-L-Isoaspartate  (cytosol)
   Genes: PCMT1
   KEGG R04190

204. Catechol O-Methyltransferase, EC 2.1.1.6
   S-Adenosyl-L-Methionine + N-Benzoylglycinate -> H+ + S-Adenosyl-L-Homocysteine + O-Methylhippurate  (cytosol)

205. S-Adenosyl-L-Methionine:Thiopurine S-Methyltransferase, EC 2.1.1.67
   H+ + S-Adenosyl-L-Homocysteine + 6-Methylmercaptopurine <-> S-Adenosyl-L-Methionine + Thiopurine  (cytosol)
   Genes: TPMT
   KEGG R03701

206. S-Adenosyl-L-Methionine:Mrna (2'-O-Methyladenosine-N6-)-Methyltransferase, EC 2.1.1.62
   H+ + S-Adenosyl-L-Homocysteine + M7G(5')Pppm6Am (Mrna Containing An N6,2'-O-Dimethyladenosine Cap) <-> S-Adenosyl-L-Methionine + M7G(5')Pppam  (cytosol)
   Genes: METTL3
   KEGG R03788

207. TRNA (Guanine10-N2)-Methyltransferase, EC 2.1.1.214, 2.1.1.215, 2.1.1.216
   H+ + S-Adenosyl-L-Homocysteine + TRNA-Containing-N2-Methylguanine <-> S-Adenosyl-L-Methionine + TRNA-Guanine  (cytosol)
   Genes: (TRMT1) or (TRMT11) or (TRMT1L)
   KEGG R00598

208. TRNA-Guanosine34:Queuine tRNA-D-Ribosyltransferase, EC 2.4.2.29
   Guanine + TRNA-Queuine <-> Queuine + TRNA-Guanine  (cytosol)
   Genes: (QTRT2) or (QTRT1)
   KEGG R03789

209. S-Adenosyl-L-Methionine:tRNA Guanine N7-Methyltransferase;, EC 2.1.1.33
   H+ + S-Adenosyl-L-Homocysteine + TRNA-Containing-N7-Methylguanine <-> S-Adenosyl-L-Methionine + TRNA-Guanine  (cytosol)
   Genes: METTL1
   KEGG R00600

210. S-Adenosyl-L-Methionine:tRNA 5-Methylaminomethyl-2-Thiouridine Methyltransferase;, EC 2.8.1.-
   H+ + S-Adenosyl-L-Homocysteine + TRNA-Containing-5-Methylaminomethyl-2-Thiouridylate <-> S-Adenosyl-L-Methionine + TRNA-Containing 5-Aminomethyl-2-Thiouridine  (cytosol)
   Genes: TRMU
   KEGG R00601

211. S-Adenosyl-L-Methionine:Arsenite As-Methyltransferase, EC 2.1.1.137
   H+ + S-Adenosyl-L-Methionine + Arsenite <-> S-Adenosyl-L-Homocysteine + Methylarsonate  (cytosol)
   Genes: AS3MT
   KEGG R05755

212. S-Adenosyl-L-Methionine:2- (3-Carboxy-3-Aminopropyl)-L-Histidine Methyltransferase, EC 2.1.1.98
   H+ + S-Adenosyl-L-Homocysteine + Peptide-2-[3-Carboxy-3-(Methylammonio)Propyl]-L-Histidine <-> S-Adenosyl-L-Methionine + Peptide-2-(3-Carboxy-3-Aminopropyl)-L-Histidine  (cytosol)
   Genes: DPH5
   KEGG R04481

213. [Methionine Synthase]-Methylcob (I)Alamin, S-Adenosylhomocysteine:NADP+ Oxidoreductase, EC 1.16.1.8
   NADPH + 2 S-Adenosyl-L-Methionine + 2 Methionine Synthase-Cob(Ii)Alamin <-> H+ + NADP+ + 2 S-Adenosyl-L-Homocysteine + 2 Methionine Synthase-Methylcob(I)Alamin  (cytosol)
   Genes: MTRR
   KEGG R05182

214. GTP:5-Hydroxy-L-Lysine O-Phosphotransferase, EC 2.7.1.81
   GTP + Erythro-5-Hydroxy-L-Lysine <-> GDP + 5-Phosphonooxy-L-Lysine  (cytosol)
   Genes: HYKK
   KEGG R03378

215. 5-Phosphonooxy-L-Lysine Phospho-Lyase, EC 4.2.3.134
   H2O + 5-Phosphonooxy-L-Lysine -> Ammonium + Orthophosphate + L-Allysine  (cytosol)
   Genes: PHYKPL
   KEGG R10270

216. [1, 4- (N-Acetyl-Beta-D-Glucosaminyl)]N Glycanohydrolase, EC 3.2.1.14
   H2O + Chitin -> N-Acetyl-D-Glucosamine + Chitin(N-1)  (cytosol)
   Genes: (CHI3L1) or (CHIT1) or (CHIA) or (MANSC1)
   KEGG R01206

217. Glycoprotein-N-Acetyl-D-Glucosaminyl-Phospho-D-Mannose N-Acetyl-D-Glucosaminylphosphohydrolase, EC 3.1.4.45
   H2O + Glycoprotein-N-Acetyl-D-Glucosaminyl-Phospho-D-Mannose <-> N-Acetyl-D-Glucosamine + Glycoprotein-Phospho-D-Mannose  (cytosol)
   Genes: NAGPA
   KEGG R04373

218. NAD+ ADP-Ribosyltransferase, EC 2.4.2.30
   NAD+ + (Adenosine-5'-Diphosphate-D-Ribosyl)N+1-Acceptor <-> H+ + Nicotinamide + (Adenosine-5'-Diphosphate-D-Ribosyl)N-Acceptor  (cytosol)
   Genes: (PARP2) or (PARP3) or (PARP1) or (PARP4) or (PARP15) or (TIPARP) or (PARP14) or (PARP16) or (ZC3HAV1) or (PARP6) or (PARP11) or (PARP12) or (PARP8) or (TNKS2) or (PARP9) or (PARP10) or (TNKS)
   KEGG R04176

219. Ubiquitin-C-Terminal-Thiolester Hydrolase, EC 3.1.2.15
   H2O + Ubiquitin-C-Terminal-Thiolester -> Thiol + Ubiquitin  (cytosol)
   Genes: (USP17L22) or (USP16) or (STAMBP) or (USP20) or (USP19) or (USP18) or (USP43) or (CYLD) or (USP51) or (USP12) or (USP33) or (USP22) or (USP24) or (USP49) or (USP21) or (USP25) or (USP41P) or (USP17L2) or (USP17L9P) or (USP47) or (USP40) or (OTUD5) or (USP31) or (USP35) or (STAMBPL1) or (USP36) or (USP28) or (USP29) or (USP37) or (USP46) or (USP17L5) or (USP17L30) or (USP4) or (USP1) or (USP7) or (USP11) or (USP9X) or (USP9Y) or (USP26) or (USP44) or (USP42) or (USP48) or (USP38) or (USP32) or (USP30) or (USP45) or (USP13) or (USP14) or (USP6) or (USP2) or (USP10) or (USP8) or (USP34) or (PAN2) or (USP15) or (USP3)
   KEGG R02418

220. HMR_9491, EC 6.3.2.19
   ATP + Peptidyl-L-Lysine + Ubiquitin -> AMP + Diphosphate + Protein-N-Ubiquityllysine  (cytosol)
   Genes: (UBA2) or (SAE1) or (HUWE1) or (RNF41) or (TOPORS) or (STUB1) or (UBE4B) or (MARCHF6) or (UBE2E3) or (WWP1) or (WWP2) or (UBE2C) or (RNF139) or (RNF13) or (MARCHF3) or (UHRF2) or (UBE2J2) or (RNF19B) or (UBR3) or (UBE2QL1) or (UBE2F) or (MIB2) or (HECTD2) or (UBE2U) or (RNF187) or (ZSWIM2) or (SH3RF2) or (RNF217) or (CBLL2) or (MARCHF10) or (RNF133) or (UBR1) or (RNF152) or (MARCHF8) or (RNF182) or (ZNRF2) or (TRIM32) or (HECW1) or (MYCBP2) or (MGRN1) or (UBR2) or (NEDD4L) or (UBR4) or (MKRN1) or (MKRN2) or (CBLC) or (RNF144B) or (SHPRH) or (HECTD1) or (RNF19A) or (RCHY1) or (RNF167) or (HERC4) or (AMFR) or (RNF115) or (UBE2S) or (PRPF19) or (RNF149) or (RNF180) or (UBE2T) or (MYLIP) or (UHRF1) or (UBE2K) or (SH3RF3) or (NHLRC1) or (UBE2NL) or (MDM2) or (MID1) or (MARCHF11) or (NEDD4) or (CNOT4) or (NRF1) or (PRKN) or (MARCHF2) or (UBR5) or (RNF138) or (UBE2J1) or (TRIM33) or (UBE2D4) or (RNF216) or (NEURL1B) or (MARCHF5) or (UBE2R2) or (RNF125) or (MARCHF1) or (RNF31) or (FANCL) or (UBR7) or (RFWD3) or (UBA6) or (UBE2W) or (UBE2Q1) or (RNF126) or (CHFR) or (RNF130) or (RNF20) or (RAD18) or (SMURF1) or (BIRC6) or (HECW2) or (HACE1) or (MIB1) or (MARCHF4) or (SH3RF1) or (CCNB1IP1) or (BARD1) or (RAG1) or (RBBP6) or (RING1) or (RNF2) or (RNF5) or (RNF123) or (UBE2O) or (PJA1) or (RNF25) or (COP1) or (SMURF2) or (SIAH1) or (SIAH2) or (MARCHF7) or (UBE2Z) or (HLTF) or (TTC3) or (UBA1) or (UBA7) or (UBE2A) or (UBE2B) or (UBE2D1) or (UBE2D2) or (UBE2D3) or (UBE2E1) or (UBE2E2) or (UBE2G1) or (UBE2G2) or (UBE2H) or (UBE2I) or (UBE2L3) or (UBE2N) or (UBE3A) or (MKRN3) or (RNF103) or (RNF128) or (MUL1) or (HECTD3) or (CBLL1) or (TRIM11) or (RNF146) or (BRAP) or (TRAF7) or (SYVN1) or (TRIM63) or (ZNRF1) or (HERC3) or (HERC2) or (HERC1) or (UBE3B) or (RNF8) or (UBA3) or (UBE2M) or (LRSAM1) or (RNF185) or (NEURL1) or (UBE2L6) or (UBE2Q2) or (MARCHF9) or (TRIP12) or (UBE4A) or (RNF14) or (DZIP3) or (UBE3C) or (RNF144A) or (RNF40) or (PJA2) or (CDC34)
   KEGG R03876

221. Peptidylproline Cis-Trans-Isomerase, EC 5.2.1.8
   Peptidylproline-(Omega=0) <-> Peptidylproline-(Omega=180)  (cytosol)
   Genes: (PPIF) or (CWC27) or (PPIE) or (PPIH) or (FKBP9) or (FKBP1A) or (FKBP1B) or (FKBP2) or (FKBP3) or (FKBP4) or (FKBP5) or (PPWD1) or (PPIL2) or (FKBP8) or (PPIL6) or (NKTR) or (FKBP11) or (PPIL1) or (FKBP7) or (PIN1) or (PIN4) or (PPIL3) or (PPIA) or (PPIB) or (PPIC) or (PPID) or (FKBP14) or (FKBP10) or (PPIAL4G) or (PPIAL4A) or (PPIAL4C) or (PPIAL4E) or (FKBP6) or (PPIL4) or (PPIG)
   KEGG R04273

222. Histone Acetyltransferase, EC 2.3.1.48
   CoA + Histone-N6-Acetyl-L-Lysine <-> Acetyl Coenzyme A + Histone-L-Lysine  (cytosol)
   Genes: (KAT5) or (OGA) or (KAT7) or (CREBBP) or (EP300) or (CDY2B) or (KAT6B) or (CDY1B) or (KAT2A) or (ELP3) or (KAT6A) or (NCOA3) or (KAT8) or (HAT1) or (NCOA1) or (KAT2B) or (CDY1) or (GTF3C4) or (CDY2A) or (CLOCK)
   KEGG R03552

223. Acetyl Coenzyme A:Arylamine N-Acetyltransferase, EC 2.3.1.5
   CoA + Acetanilide <-> Acetyl Coenzyme A + Aniline  (cytosol)
   Genes: (NAT2) or (NAT1)
   KEGG R02387

224. Protein-Glutamine:Amine Gamma-Glutamyltransferase, EC 2.3.2.13
   Protein-Glutamine + Alkylamine -> Ammonium + Protein-N5-Alkylglutamine  (cytosol)
   Genes: (TGM7) or (F13A1) or (F13B) or (TGM6) or (TGM4) or (TGM1) or (TGM2) or (TGM3) or (TGM5)
   KEGG R03983

225. P1, P3-Bis (5'-Adenosyl)-Triphosphate Adenylohydrolase, EC 3.6.1.29
   H2O + P1,P3-Bis(5'-Adenosyl) Triphosphate -> 2 H+ + ADP + AMP  (cytosol)
   Genes: FHIT
   KEGG R00187

226. S-Palmitoylprotein Hydrolase, EC 3.1.2.22
   H2O + S-Palmitoylprotein -> Hexadecanoate (N-C16:0) + Protein-L-Cysteine  (cytosol)
   Genes: (PPT1) or (PPT2)
   KEGG R08602

227. Methylated-DNA-[Protein]-Cysteine S-Methyltransferase, EC 2.1.1.63
   Protein-L-Cysteine + Dna-Containing-6-O-Methylguanine <-> Dna-Containing-Guanine + Protein-S-Methyl-L-Cysteine  (cytosol)
   Genes: MGMT
   KEGG R04314

228. NADPH:Ferricytochrome Oxidoreductase, EC 1.6.2.4
   H+ + NADP+ + 2 Ferrocytochrome C <-> NADPH + 2 Ferricytochrome C  (cytosol)
   Genes: POR
   KEGG R00106

229. Prolyl Oligopeptidase, EC 3.4.21.26
   H2O + Oxytocin -> H+ + Glycinamide + Oxytocin-1-8  (cytosol)
   Genes: PREP

230. Rhodopsin Kinase, EC 2.7.11.14
   ATP + Rhodopsin -> ADP + Phosphorhodopsin  (cytosol)
   Genes: (GRK7) or (GRK1)
   KEGG R02903

231. Alpha-Tubulin:L-Tyrosine Ligase (ADP-Forming), EC 6.3.2.25
   ATP + L-Tyrosine + Detyrosinated-Alpha-Tubulin <-> H+ + ADP + Orthophosphate + Alpha-Tubulin  (cytosol)
   Genes: (TTL) or (TTLL10) or (BRPF1)
   KEGG R04730

232. Polynucleotide 3'-Phosphohydrolase, EC 3.1.3.32
   H2O + 3'-Phosphopolynucleotide -> 2 H+ + Orthophosphate + Polynucleotide  (cytosol)
   Genes: PNKP
   KEGG R02248

233. 5'-Phosphopolynucleotide 5'-Phosphohydrolase, EC 3.1.3.33
   H2O + 5-Phosphopolynucleotide -> Orthophosphate + Polynucleotide  (cytosol)
   Genes: RNGTT
   KEGG R02249

234. Tetradecanoyl Coenzyme A:Glycylpeptide N-Tetradecanoyltransferase, EC 2.3.1.97
   CoA + N-Tetradecanoylglycylpeptide <-> Myristoyl Coenzyme A + Glycylpeptide  (cytosol)
   Genes: (NMT1) or (NMT2)
   KEGG R03992

235. Nomega, Nomega'-Dimethyl-L-Arginine Dimethylamidohydrolase, EC 3.5.3.18
   H2O + NG,NG-Dimethyl-L-arginine -> L-Citrulline + Dimethylamine  (cytosol)
   Genes: (DDAH2) or (DDAH1)
   KEGG R02513

236. Flavin-Containing Monooxygenase, EC 1.14.13.8
   Oxygen + NADPH + N,N-Dimethylmethanamine -> H2O + NADP+ + Trimethylamine N-Oxide  (cytosol)
   Genes: (FMO1) or (FMO2) or (FMO3) or (FMO4) or (FMO5) or (FMO6P)
   KEGG R05623

237. N-Acyl-O-Acetylneuraminate O-Acetylesterase, EC 3.1.1.53
   H2O + N-Acetyl-O-Acetylneuraminate -> Acetate + N-Acetylneuraminate  (cytosol)
   Genes: SIAE
   KEGG R01810

238. Acetate:Coa Ligase (AMP-Forming), EC 6.2.1.1
   H+ + ATP + Acetate -> Diphosphate + Acetyl Adenylate  (cytosol)
   Genes: (ACSS2) or (ACSS1)
   KEGG R00316

239. Acetyl Adenylate:Coa Ligase (AMP-Forming), EC 6.2.1.1
   CoA + Acetyl Adenylate -> H+ + Acetyl Coenzyme A + AMP  (cytosol)
   Genes: (ACSS2) or (ACSS1)
   KEGG R00236

240. N-Acetylneuraminate, Ferrocytochrome-B5:Oxygen Oxidoreductase (N-Acetyl-Hydroxylating), EC 1.14.18.2
   H2O + Oxygen + NAD+ + 3 N-Acetylneuraminate -> H+ + NADH + 3 NeuNGc  (cytosol)
   Genes: CMAHP

241. Aminoacyl-tRNA Aminoacylhydrolase, EC 3.1.1.29
   H2O + N-Substituted-Aminoacyl-tRNA -> N-Substituted-Amino-Acid + TRNA  (cytosol)
   Genes: (PTRH1) or (MRPL58) or (PTRH2)
   KEGG R04238

242. Delta2-Isopentenyl-Diphosphate:tRNA Isopentenyltransferase, EC 2.5.1.75
   Diphosphate + TRNA-Containing-6-Isopentenyladenosine <-> Dimethylallyl Diphosphate + TRNA  (cytosol)
   Genes: TRIT1
   KEGG R01122

243. TRNA-Uridine Uracilmutase, EC 5.4.99.12
   TRNA-Pseudouridine <-> TRNA-Uridine  (cytosol)
   Genes: PUS1
   KEGG R03020

244. ATP:Beta-Adrenergic-Receptor Phosphotransferase, EC 2.7.11.15
   H+ + ATP + Beta-Adrenergic-Receptor -> ADP + Phospho-Beta-Adrenergic-Receptor  (cytosol)
   Genes: (GRK2) or (GRK3)
   KEGG R03274

245. N-Acetylmuramoyl-Ala Amidohydrolase, EC 3.5.1.28
   H2O + N-Acetylmuramoyl-Ala -> L-Alanine + N-Acetylmuramate  (cytosol)
   Genes: (PGLYRP2) or (PGLYRP3) or (PGLYRP4) or (PGLYRP1)
   KEGG R04112

246. N4- (Beta-N-Acetyl-D-Glucosaminyl)-L-Asparagine Amidohydrolase, EC 3.5.1.26
   H2O + N4-(Acetyl-Beta-D-Glucosaminyl)Asparagine -> H+ + L-Aspartate + N-Acetyl-Beta-D-Glucosaminylamine  (cytosol)
   Genes: AGA
   KEGG R03421

247. N-Linked-Glycopeptide- (N-Acetyl-Beta-D-Glucosaminyl)-L-Asparagine Amidohydrolase, EC 3.5.1.52
   H2O + 4-N-(N-Acetyl-D-Glucosaminyl)-Protein -> N-Acetyl-Beta-D-Glucosaminylamine + Peptide-L-Aspartate  (cytosol)
   Genes: NGLY1
   KEGG R08707

248. Indole-3-Acetamide Amidohydrolase, EC 3.5.1.4
   H2O + (Indol-3-Yl)Acetamide -> Ammonium + Indole-3-Acetate  (cytosol)
   Genes: FAAH2
   KEGG R03096

249. ATP:[3-Methyl-2-Oxobutanoate Dehydrogenase (Lipoamide)] Phosphotransferase, EC 2.7.11.4
   H+ + ATP + [3-Methyl-2-Oxobutanoate Dehydrogenase (2-Methylpropanoyl-Transferring)] <-> ADP + [3-Methyl-2-Oxobutanoate Dehydrogenase (2-Methylpropanoyl-Transferring)] Phosphate  (cytosol)
   Genes: BCKDK
   KEGG R03516

250. Sn-Glycero-3-Phospho-1-Inositol Inositolphosphohydrolase, EC 3.1.4.43
   H2O + Sn-Glycero-3-Phospho-1-Inositol -> H+ + Glycerol + 1D-Myo-Inositol 1-Phosphate  (cytosol)
   Genes: (ANXA3) or (GDPD2)
   KEGG R03331

251. 1- (Sn-Glycero-3-Phospho)-1D-Myo-Inositol Glycerophosphohydrolase, EC 3.1.4.44
   H2O + Sn-Glycero-3-Phospho-1-Inositol -> H+ + Myo-Inositol + Glycerol 3-Phosphate  (cytosol)
   Genes: GDE1
   KEGG R01193

252. Glycerol-3-Phosphate 1-O-Acyltransferase, EC 2.3.1.15
   Palmitoyl Coenzyme A (N-C16:0 Coenzyme A) + Glycerol 3-Phosphate -> CoA + 1-Hexadecanoyl-Sn-Glycero-3-Phosphate  (cytosol)
   Genes: (GPAT4) or (GPAT3)

253. Glycerol-3-Phosphate 1-O-Acyltransferase, EC 2.3.1.15
   Trans-Hexadec-2-Enoyl Coenzyme A + Glycerol 3-Phosphate -> CoA + 1-(9Z-Hexadecenoyl)-Glycero-3-Phosphate  (cytosol)
   Genes: (GPAT4) or (GPAT3)

254. Glycerol-3-Phosphate 1-O-Acyltransferase, EC 2.3.1.15
   Stearoyl Coenzyme A (N-C18:0 Coenzyme A) + Glycerol 3-Phosphate -> CoA + 1-Octadecanoyl-Sn-Glycero-3-Phosphate  (cytosol)
   Genes: (GPAT4) or (GPAT3)

255. Glycerol-3-Phosphate 1-O-Acyltransferase, EC 2.3.1.15
   Octadecenoyl Coenzyme A (N-C18:1 Coenzyme A) + Glycerol 3-Phosphate -> CoA + 1-(9Z-Octadecenoyl)-Sn-Glycero-3-Phosphate  (cytosol)
   Genes: (GPAT4) or (GPAT3)

256. Glycerol-3-Phosphate 1-O-Acyltransferase, EC 2.3.1.15
   Linoleic Coenzyme A + Glycerol 3-Phosphate -> CoA + 1-(9Z,12Z-Octadecadienoyl)-Glycero-3-Phosphate  (cytosol)
   Genes: (GPAT4) or (GPAT3)